Aminobenzoate degradation in Lactobacillus delbrueckii subsp. bulgaricus PB2003/044-T3-4
Subsystem of 784613.4 (emmamglass/ProbioticsAndWomensHealth), a genome-scale metabolic model of Lactobacillus delbrueckii subsp. bulgaricus PB2003/044-T3-4. It holds 7 reactions and 7 genes.
The model file names no subsystems; reactions are grouped by the subsystem or pathway that their identifiers have in BiGG, VMH, KEGG or MetaCyc, so a group may be only a fragment of its pathway.
The model names genes by KEGG entries, such as bhm:D558_0941. These are probably homologs, not this organism's own genes.

1. (S)-2-Hydroxy-2-Phenylacetate:Acceptor 2-Oxidoreductase, EC 1.1.99.31
   (S)-Mandelate + FMN <=> FMNH2 + Benzoylformate  (cytosol)
   Genes: bhm:D558_0941

2. 4-Nitrophenylphosphatase, EC 3.1.3.1, 3.1.3.2, 3.1.3.41
   4-Nitrophenyl phosphate + H2O <=> PNP + Phosphate  (cytosol)
   Genes: lbu:LBUL_1469

3. Acylamide aminohydrolase, EC 3.5.1.4
   Benzamide + H2O => Benzoate + NH3  (cytosol)
   Genes: vei:Veis_0353 or lagg:B0E33_10030

4. nitrosobenzene:NADP+ oxidoreductase, EC 1.7.1.-
   Nitrobenzol + NADPH + H+ <=> Nitrosobenzene + H2O + NADP  (cytosol)
   Genes: ag:AAK26512

5. hydroxylaminobenzene:NADP+ oxidoreductase, EC 1.7.1.-
   NADPH + H+ + Nitrosobenzene <=> N-Hydroxyarylamine + NADP  (cytosol)
   Genes: ag:AAK26512

6. vanillin:NAD oxidoreductase, EC 1.2.1.67
   Vanillin + H2O + NAD <=> Vanillate + NADH + 2 H+  (cytosol)
   Genes: pstg:E8M01_18255

7. Benzoyl phosphate phosphohydrolase, EC 3.6.1.7
   Benzoyl phosphate + H2O => Phosphate + H+ + Benzoate  (cytosol)
   Genes: lde:LDBND_1424

Genes: bhm:D558_0941, lbu:LBUL_1469, vei:Veis_0353, lagg:B0E33_10030, ag:AAK26512, pstg:E8M01_18255, lde:LDBND_1424